adenosine nucleotides degradation II in an organism or community that the file does not name
Subsystem of filtered-Reactions.tbl (DriesClose/Validation-PaRMMoSaHN), a genome-scale metabolic model of an organism or community that the file does not name. It holds 15 reactions and 7 genes.

- H+ + H2O + Adenosine → NH3 + Inosine in the cytosol. Adenosine aminohydrolase (EC 3.5.4.4), encoded by BPNJPA_00375.
- Phosphate + Inosine ⇌ Ribose 1-phosphate + HYXN in the cytosol. inosine:phosphate alpha-D-ribosyltransferase (EC 2.4.2.1), encoded by BPNJPA_00385.
- H2O + NAD + HYXN ⇌ H+ + NADH + XAN in the cytosol. hypoxanthine:NAD+ oxidoreductase (EC 1.17.1.4, 1.1.1.204), encoded by BPNJPA_10795 and (BPNJPA_10800 or BPNJPA_11480 or BPNJPA_11975).
- H2O + NAD + XAN ⇌ H+ + NADH + Urate in the cytosol. xanthine:NAD+ oxidoreductase (EC 1.17.1.4, 1.1.1.204), encoded by BPNJPA_10795 and (BPNJPA_10800 or BPNJPA_11480 or BPNJPA_11975).
- Phosphate + Deoxyinosine ⇌ HYXN + deoxyribose-1-phosphate in the cytosol. Deoxyinosine:orthophosphate ribosyltransferase (EC 2.4.2.2, 2.4.2.4), encoded by BPNJPA_00385 or BPNJPA_00405.
- Phosphate + Deoxyguanosine ⇌ Guanine + deoxyribose-1-phosphate in the cytosol. Deoxyguanosine:orthophosphate ribosyltransferase (EC 2.4.2.2, 2.4.2.4), encoded by BPNJPA_00385 or BPNJPA_00405.
- Phosphate + Guanosine ⇌ Ribose 1-phosphate + Guanine in the cytosol. guanosine:phosphate alpha-D-ribosyltransferase (EC 2.4.2.1), encoded by BPNJPA_00385.
- Phosphate + Adenosine ⇌ Adenine + Ribose 1-phosphate in the cytosol. Adenosine:phosphate alpha-D-ribosyltransferase (EC 2.4.2.1), encoded by BPNJPA_00385.
- Phosphate + Deoxyadenosine ⇌ Adenine + deoxyribose-1-phosphate in the cytosol. Deoxyadenosine:orthophosphate ribosyltransferase (EC 2.4.2.1), encoded by BPNJPA_00385.
- Phosphate + Deoxyuridine ⇌ Uracil + deoxyribose-1-phosphate in the cytosol. deoxyuridine:orthophosphate 2-deoxy-D-ribosyltransferase (EC 2.4.2.2, 2.4.2.4), encoded by BPNJPA_00385 or BPNJPA_00405.
- Phosphate + Nebularine ⇌ Ribose 1-phosphate + Purine in the cytosol. purine-nucleoside:phosphate ribosyltransferase (EC 2.4.2.1), encoded by BPNJPA_00385.
- Phosphate + N-Ribosylnicotinamide → H+ + Ribose 1-phosphate + Nicotinamide in the cytosol. N-Ribosylnicotinamide:orthophosphate ribosyltransferase (EC 2.4.2.1), encoded by BPNJPA_00385.
- Phosphate + Nicotinate D-ribonucleoside → H+ + Ribose 1-phosphate + Niacin in the cytosol. Nicotinate D-ribonucleoside:orthophosphate ribosyltransferase (EC 2.4.2.1), encoded by BPNJPA_00385.
- Phosphate + Xanthosine → Ribose 1-phosphate + XAN in the cytosol. Xanthosine:orthophosphate ribosyltransferase (EC 2.4.2.1), encoded by BPNJPA_00385.
- H+ + H2O + Deoxyadenosine → NH3 + Deoxyinosine in the cytosol. Deoxyadenosine aminohydrolase (EC 3.5.4.4), encoded by BPNJPA_00375.

Genes: BPNJPA_00375, BPNJPA_00385, BPNJPA_10795, BPNJPA_10800, BPNJPA_11480, BPNJPA_11975, BPNJPA_00405